Organism: Bos taurus
Category: Metabolic

## Description
A triglyceride (TG, triacylglycerol, TAG, or triacylglyceride) is an ester derived from glycerol and three fatty acids. Triglycerides are the main constituents of body fat in humans and other animals, as well as vegetable fat. They are also present in the blood to enable the bidirectional transference of adipose fat and blood glucose from the liver, and are a major component of human skin oils (Wikipedia). De novo biosynthesis of triglycerides is also known as the phosphatidic acid pathway, and it is mainly associated with the liver and adipose tissue. All membrane-localized enzymes are coloured dark green in the image. First, dihydroxyacetone phosphate (or glycerone phosphate) from glycolysis is used by the cytosolic enzyme glycerol-3-phosphate dehydrogenase [NAD(+)] to synthesize sn-glycerol 3-phosphate. Second, the mitochondrial outer membrane enzyme glycerol-3-phosphate acyltransferase esterifies an acyl-group to the sn-1 position of sn-glycerol 3-phosphate to form 1-acyl-sn-glycerol 3-phosphate (lysophosphatidic acid or LPA). The next three steps are localized to the endoplasmic reticulum membrane. The enzyme 1-acyl-sn-glycerol-3-phosphate acyltransferase converts LPA into phosphatidic acid (1,2-diacyl-sn-glycerol 3-phosphate) by esterifying an acyl-group to the sn-2 position of the glycerol backbone. Next, magnesium-dependent phosphatidate phosphatase catalyzes the conversion of phosphatidic acid into diacylglycerol. Last, the enzyme diacylglycerol O-acyltransferase synthesizes triacylglycerol from diacylglycerol and a fatty acyl-CoA.

## Proteins
Glycerol-3-phosphate dehydrogenase [NAD(+)], cytoplasmic (GPD1, Q5EA88); Dihydroxyacetone phosphate acyltransferase (GNPAT, A4IF87); Lipin 1 (LPIN1, E1BPE8); Diacylglycerol O-acyltransferase 1 (DGAT1, Q8MK44); 1-acyl-sn-glycerol-3-phosphate acyltransferase alpha (AGPAT1, Q95JH2)

## Metabolites
Anteisoheneicosanoyl-CoA; Anteisotridecanoyl-CoA; Coenzyme A; DG(a-21:0/12:0/0:0); Dihydroxyacetone phosphate; Glycerol 3-phosphate; Hydrogen Ion; LPA(a-21:0/0:0); Lauroyl-CoA; NAD; NADH; PA(a-21:0/12:0); Phosphate; TG(a-21:0/12:0/a-13:0); Water

## Reactions
1. NADH + Dihydroxyacetone phosphate + Hydrogen Ion => NAD + Glycerol 3-phosphate; catalyst: Glycerol-3-phosphate dehydrogenase [NAD(+)], cytoplasmic (GPD1)
2. Anteisoheneicosanoyl-CoA + Glycerol 3-phosphate => Coenzyme A + LPA(a-21:0/0:0); catalyst: Dihydroxyacetone phosphate acyltransferase (GNPAT)
3. Transport: LPA(a-21:0/0:0) [Mitochondrial Outer Membrane] => LPA(a-21:0/0:0) [Endoplasmic Reticulum Membrane]
4. Lauroyl-CoA + LPA(a-21:0/0:0) => Coenzyme A + PA(a-21:0/12:0); catalyst: 1-acyl-sn-glycerol-3-phosphate acyltransferase alpha (AGPAT1)
5. PA(a-21:0/12:0) + Water => DG(a-21:0/12:0/0:0) + Phosphate; catalyst: Lipin 1 (LPIN1)
6. DG(a-21:0/12:0/0:0) + Anteisotridecanoyl-CoA => Coenzyme A + TG(a-21:0/12:0/a-13:0); catalyst: Diacylglycerol O-acyltransferase 1 (DGAT1)

## Linked pathways
Glycolysis via Dihydroxyacetone phosphate

Pathway: De Novo Triacylglycerol Biosynthesis TG(a-21:0/12:0/a-13:0) (SMP0110374, PW111417)